# Metabolic pathways - Romboutsia hominis (part 3 of 4)
KEGG pathway rhom01100
Organism: Romboutsia hominis (Prokaryotes > Bacteria > Clostridia > Romboutsia)
Derived from the reference map by orthology, which does not show that the pathway is active here.
Only part of this genome's gene assignments is listed here.

Further reactions
  2,3,4,5-Tetrahydrodipicolinate <=> N-Succinyl-2-L-amino-6-oxoheptanedioate. Succinyl-CoA + 2,3,4,5-Tetrahydrodipicolinate + H2O <=> CoA + N-Succinyl-2-L-amino-6-oxoheptanedioate (R04365, EC 2.3.1.117). Catalysed by 2,3,4,5-tetrahydropyridine-2,6-dicarboxylate N-succinyltransferase: FRIFI_0166.
  L-Homoserine <=> O-Succinyl-L-homoserine. Succinyl-CoA + L-Homoserine <=> CoA + O-Succinyl-L-homoserine (R01777, EC 2.3.1.46). Catalysed by homoserine O-succinyltransferase/O-acetyltransferase: FRIFI_1595.
  L-Homocysteine <=> L-Methionine. 5-Methyltetrahydrofolate + L-Homocysteine <=> Tetrahydrofolate + L-Methionine (R00946, EC 2.1.1.13). Catalysed by 5-methyltetrahydrofolate--homocysteine methyltransferase: FRIFI_2743.
  (3S)-3-Hydroxyadipyl-CoA <=> 3-Oxoadipyl-CoA. (3S)-3-Hydroxyadipyl-CoA + NAD+ <=> 3-Oxoadipyl-CoA + NADH + H+ (R06941, EC 1.1.1.157). Catalysed by 3-hydroxybutyryl-CoA dehydrogenase: FRIFI_1479.
  Nicotinate D-ribonucleotide <=> Deamino-NAD+. ATP + Nicotinate D-ribonucleotide <=> Diphosphate + Deamino-NAD+ (R03005, EC 2.7.7.18). Catalysed by nicotinate-nucleotide adenylyltransferase: FRIFI_0512.
  Deamino-NAD+ <=> NAD+. ATP + Deamino-NAD+ + Ammonia <=> AMP + Diphosphate + NAD+ (R00189, EC 6.3.1.5). Catalysed by NAD+ synthase: FRIFI_2424.
  ADP <=> dADP. dADP + Thioredoxin disulfide + H2O <=> Thioredoxin + ADP (R02017, EC 1.17.4.1). Catalysed by ribonucleoside-diphosphate reductase beta chain: FRIFI_1754.
  GDP <=> dGDP. dGDP + Thioredoxin disulfide + H2O <=> GDP + Thioredoxin (R02019, EC 1.17.4.1). Catalysed by ribonucleoside-diphosphate reductase beta chain: FRIFI_1754.
  CDP <=> dCDP. dCDP + Thioredoxin disulfide + H2O <=> Thioredoxin + CDP (R02024, EC 1.17.4.1). Catalysed by ribonucleoside-diphosphate reductase beta chain: FRIFI_1754.
  L-Leucine <=> 4-Methyl-2-oxopentanoate. L-Leucine + 2-Oxoglutarate <=> 4-Methyl-2-oxopentanoate + L-Glutamate (R01090, EC 2.6.1.42). Catalysed by branched-chain amino acid aminotransferase: FRIFI_1186.
  CO2 <=> Formylmethanofuran. Formylmethanofuran + 2 Oxidized ferredoxin + H2O <=> Methanofuran + 2 Reduced ferredoxin + CO2 + 2 H+ (R03015, EC 1.2.7.12). Catalysed by formylmethanofuran dehydrogenase subunit E: FRIFI_1159.
  Nitrogen <=> Ammonia. 16 ATP + Nitrogen + 8 Reduced ferredoxin + 8 H+ + 16 H2O <=> 16 Orthophosphate + 16 ADP + 8 Oxidized ferredoxin + 2 Ammonia + Hydrogen (R05185, EC 1.18.6.1). Catalysed by nitrogenase iron protein NifH: FRIFI_1795.
  Acetate <=> Acetyl phosphate. ATP + Acetate <=> ADP + Acetyl phosphate (R00315, EC 2.7.2.1). Catalysed by acetate kinase: FRIFI_2190.
  Acetyl-CoA <=> 5-Methyl-5,6,7,8-tetrahydromethanopterin. Acetyl-CoA + 5,6,7,8-Tetrahydromethanopterin <=> CoA + 5-Methyl-5,6,7,8-tetrahydromethanopterin + CO (R09096). Catalysed by acetyl-CoA decarbonylase/synthase, CODH/ACS complex subunit delta: FRIFI_2469; acetyl-CoA decarbonylase/synthase, CODH/ACS complex subunit gamma: FRIFI_2468.
  Thiamin monophosphate <=> Thiamine. Thiamin monophosphate + H2O <=> Thiamine + Orthophosphate (R02135, EC 3.1.3.100). Catalysed by ribosome biogenesis GTPase / thiamine phosphate phosphatase: FRIFI_2210.
  Thiamine <=> Thiamin diphosphate. ATP + Thiamine <=> AMP + Thiamin diphosphate (R00619, EC 2.7.6.2). Catalysed by thiamine pyrophosphokinase: FRIFI_2208.
  2-trans,6-trans-Farnesal <=> Farnesoic acid. 2-trans,6-trans-Farnesal + NAD+ + H2O <=> Farnesoic acid + NADH + H+ (R08146, EC 1.2.1.3). Catalysed by aldehyde dehydrogenase (NAD+): FRIFI_1453.
  Pimelate <=> Pimeloyl-CoA. ATP + Pimelate + CoA <=> AMP + Diphosphate + Pimeloyl-CoA (R03209, EC 6.2.1.14). Catalysed by 6-carboxyhexanoate--CoA ligase: FRIFI_1195.
  S-Ribosyl-L-homocysteine <=> L-Homocysteine. S-Ribosyl-L-homocysteine <=> (S)-4,5-Dihydroxypentane-2,3-dione + L-Homocysteine (R01291, EC 4.4.1.21). Catalysed by S-ribosylhomocysteine lyase: FRIFI_2745.
  Ammonia <=> L-Glutamine. ATP + L-Glutamate + Ammonia <=> ADP + Orthophosphate + L-Glutamine (R00253, EC 6.3.1.2). Catalysed by glutamine synthetase: FRIFI_1986.
  L-Arginine <=> L-Ornithine + Urea. L-Arginine + H2O <=> L-Ornithine + Urea (R00551, EC 3.5.3.1). Catalysed by arginase: FRIFI_1187.
  D-Glyceraldehyde <=> D-Glycerate. D-Glyceraldehyde + H2O + Oxidized ferredoxin <=> D-Glycerate + H+ + Reduced ferredoxin (R08571, EC 1.2.7.5). Catalysed by aldehyde:ferredoxin oxidoreductase: FRIFI_1725.
  L-Aspartate <=> beta-Alanine. L-Aspartate <=> beta-Alanine + CO2 (R00489, EC 4.1.1.15). Catalysed by glutamate decarboxylase: FRIFI_2735.
  Propanoyl-CoA <=> Propenoyl-CoA. Electron-transferring flavoprotein + Propanoyl-CoA <=> Reduced electron-transferring flavoprotein + Propenoyl-CoA (R04432, EC 1.3.8.1). Catalysed by butyryl-CoA dehydrogenase: FRIFI_1477.
  GTP <=> (8S)-3',8-Cyclo-7,8-dihydroguanosine 5'-triphosphate. GTP + S-Adenosyl-L-methionine + Reduced acceptor <=> (8S)-3',8-Cyclo-7,8-dihydroguanosine 5'-triphosphate + 5'-Deoxyadenosine + L-Methionine + Acceptor (R09394, EC 4.1.99.22). Catalysed by GTP 3',8-cyclase: FRIFI_1879.
  (8S)-3',8-Cyclo-7,8-dihydroguanosine 5'-triphosphate <=> Precursor Z. (8S)-3',8-Cyclo-7,8-dihydroguanosine 5'-triphosphate + H2O <=> Precursor Z + Diphosphate (R11372, EC 4.6.1.17). Catalysed by cyclic pyranopterin monophosphate synthase: FRIFI_1878.
  Molybdopterin <=> Adenylated molybdopterin. ATP + Molybdopterin <=> Diphosphate + Adenylated molybdopterin (R09726, EC 2.7.7.75). Catalysed by molybdopterin adenylyltransferase: FRIFI_1880.
  L-Serine <=> Pyruvate. L-Serine <=> Pyruvate + Ammonia (R00220, EC 4.3.1.17, 4.3.1.19). Catalysed by L-serine dehydratase: FRIFI_0520; threonine dehydratase: FRIFI_0518.
  3-Aminopropanal <=> beta-Alanine. 3-Aminopropanal + NAD+ + H2O <=> beta-Alanine + NADH + H+ (R00904, EC 1.2.1.3). Catalysed by aldehyde dehydrogenase (NAD+): FRIFI_1453.
  8-Amino-7-(carboxyamino)nonanoate <=> Dethiobiotin. 8-Amino-7-(carboxyamino)nonanoate + ATP <=> Dethiobiotin + ADP + Orthophosphate (R12934, EC 6.3.3.3). Catalysed by dethiobiotin synthetase: FRIFI_1192.
  UMP <=> UDP. ATP + UMP <=> ADP + UDP (R00158, EC 2.7.4.22). Catalysed by uridylate kinase: FRIFI_1849.
  N4-Acetylaminobutanal <=> 4-Acetamidobutanoate. N4-Acetylaminobutanal + NAD+ + H2O <=> 4-Acetamidobutanoate + NADH + H+ (R05050, EC 1.2.1.3). Catalysed by aldehyde dehydrogenase (NAD+): FRIFI_1453.
  (S)-1-Pyrroline-5-carboxylate <=> L-Proline. L-Proline + NADP+ <=> (S)-1-Pyrroline-5-carboxylate + NADPH + H+ (R01251, EC 1.5.1.2). Catalysed by pyrroline-5-carboxylate reductase: FRIFI_1312.
  Sulfite <=> Hydrogen sulfide. Hydrogen sulfide + 3 NADP+ + 3 H2O <=> Sulfite + 3 NADPH + 3 H+ (R00858, EC 1.8.1.2). Catalysed by anaerobic sulfite reductase subunit C: FRIFI_1107; anaerobic sulfite reductase subunit A: FRIFI_1105; anaerobic sulfite reductase subunit B: FRIFI_1106.
  Dihydrolipoylprotein <=> Lipoylprotein. Dihydrolipoylprotein + NAD+ <=> Lipoylprotein + NADH + H+ (R03815, EC 1.8.1.4). Catalysed by dihydrolipoyl dehydrogenase: FRIFI_2471.
  2,5-Dioxopentanoate <=> 2-Oxoglutarate. 2,5-Dioxopentanoate + NADP+ + H2O <=> 2-Oxoglutarate + NADPH + H+ (R00264, EC 1.2.1.3). Catalysed by aldehyde dehydrogenase (NAD+): FRIFI_1453.
  (S)-1-Pyrroline-5-carboxylate <=> L-Proline. L-Proline + NAD+ <=> (S)-1-Pyrroline-5-carboxylate + NADH + H+ (R01248, EC 1.5.1.2). Catalysed by pyrroline-5-carboxylate reductase: FRIFI_1312.
  O-Phospho-L-serine <=> L-Serine. O-Phospho-L-serine + H2O <=> L-Serine + Orthophosphate (R00582, EC 3.1.3.3). Catalysed by phosphoserine phosphatase: FRIFI_1354.
  Chorismate <=> Prephenate (R01715, EC 5.4.99.5). Catalysed by chorismate mutase: FRIFI_1352.
  L-Glutamate <=> 4-Aminobutanoate. L-Glutamate <=> 4-Aminobutanoate + CO2 (R00261, EC 4.1.1.15). Catalysed by glutamate decarboxylase: FRIFI_2735.
  alpha-D-Glucose 6-phosphate <=> D-Glucose 1-phosphate. D-Glucose 1-phosphate <=> alpha-D-Glucose 6-phosphate (R00959, EC 5.4.2.2). Catalysed by phosphoglucomutase: FRIFI_1806.
  Phosphatidate <=> CDP-diacylglycerol. CTP + Phosphatidate <=> Diphosphate + CDP-diacylglycerol (R01799, EC 2.7.7.41). Catalysed by phosphatidate cytidylyltransferase: FRIFI_1845.
  L-Ornithine <=> D-Ornithine (R00672, EC 5.1.1.12). Catalysed by ornithine racemase: FRIFI_0800.
  CO <=> Acetyl-CoA. Acetyl-CoA + Tetrahydrosarcinapterin <=> CoA + 5-Methyl-H4SPT + CO (R10219). Catalysed by acetyl-CoA decarbonylase/synthase, CODH/ACS complex subunit delta: FRIFI_2469; acetyl-CoA decarbonylase/synthase, CODH/ACS complex subunit gamma: FRIFI_2468.
  Nitrite <=> Ammonia. Ammonia + 2 H2O + 6 Oxidized ferredoxin <=> Nitrite + 6 Reduced ferredoxin + 6 H+ (R00790, EC 1.7.7.1). Catalysed by ferredoxin-nitrite reductase: FRIFI_2690.
  UDP-N-acetyl-alpha-D-glucosamine <=> UDP-N-acetyl-D-mannosamine (R00420, EC 5.1.3.14). Catalysed by UDP-N-acetylglucosamine 2-epimerase (non-hydrolysing): FRIFI_1739.
  Ubiquinone + NADH + H+ => Ubiquinol + NAD+. Ubiquinone + NADH + H+ + 4 H+ <=> Ubiquinol + NAD+ + 4 H+ (R11945, EC 7.1.1.2). Catalysed by NADH-quinone oxidoreductase subunit E: FRIFI_0092; NADH-quinone oxidoreductase subunit F: FRIFI_0091; NADH-quinone oxidoreductase subunit G: FRIFI_0090.
  D-Ribose 5-phosphate <=> 5-Phospho-alpha-D-ribose 1-diphosphate. ATP + D-Ribose 5-phosphate <=> AMP + 5-Phospho-alpha-D-ribose 1-diphosphate (R01049, EC 2.7.6.1). Catalysed by ribose-phosphate pyrophosphokinase: FRIFI_0025.
  2-Oxoadipate <=> Glutaryl-CoA. 2-Oxoadipate + CoA + NAD+ <=> Glutaryl-CoA + CO2 + NADH + H+ (R01933, EC 1.2.1.-). Catalysed by dihydrolipoyl dehydrogenase: FRIFI_2471.
  Malonyl-[acyl-carrier protein] + Hexadecanoyl-[acp] <=> 3-Oxostearoyl-[acp]. Hexadecanoyl-[acp] + Malonyl-[acyl-carrier protein] <=> 3-Oxostearoyl-[acp] + Acyl-carrier protein + CO2 (R07762, EC 2.3.1.179). Catalysed by 3-oxoacyl-[acyl-carrier-protein] synthase II: FRIFI_2180.
  (3R)-3-Hydroxyoctadecanoyl-[acyl-carrier protein] <=> (2E)-Octadecenoyl-[acp]. (3R)-3-Hydroxyoctadecanoyl-[acyl-carrier protein] <=> (2E)-Octadecenoyl-[acp] + H2O (R07764, EC 2.3.1.-, 4.2.1.-). Catalysed by 3-hydroxyacyl-[acyl-carrier-protein] dehydratase: FRIFI_2683.
  (2E)-Octadecenoyl-[acp] <=> Octadecanoyl-[acyl-carrier protein]. (2E)-Octadecenoyl-[acp] + NADH + H+ <=> Octadecanoyl-[acyl-carrier protein] + NAD+ (R07765, EC 1.3.1.9). Catalysed by enoyl-[acyl-carrier protein] reductase II: FRIFI_2184.
  Octanoic acid <=> [Lipoyl-carrier protein E2]-N6-octanoyl-L-lysine. ATP + Octanoic acid + Lipoyl-carrier protein E2 <=> [Lipoyl-carrier protein E2]-N6-octanoyl-L-lysine + AMP + Diphosphate (R12429, EC 6.3.1.20). Catalysed by lipoate---protein ligase: FRIFI_0867.
  Retinol <=> Retinal. Retinol + NAD+ <=> Retinal + NADH + H+ (R02124, EC 1.1.1.1). Catalysed by S-(hydroxymethyl)glutathione dehydrogenase / alcohol dehydrogenase: FRIFI_2766.
  CoA <=> Acyl-carrier protein. CoA + Apo-[acyl-carrier protein] <=> Adenosine 3',5'-bisphosphate + Acyl-carrier protein (R01625, EC 2.7.8.7). Catalysed by holo-[acyl-carrier protein] synthase: FRIFI_0065.
  Butanoyl-CoA <=> Acetoacetyl-CoA. Butanoyl-CoA + Acetoacetate <=> Butanoic acid + Acetoacetyl-CoA (R01365, EC 2.8.3.9). Catalysed by acetate CoA/acetoacetate CoA-transferase alpha subunit: FRIFI_1472; acetate CoA/acetoacetate CoA-transferase beta subunit: FRIFI_1471.
  Acetoacetyl-CoA <=> Acetoacetate. Acetoacetyl-CoA + Acetate <=> Acetoacetate + Acetyl-CoA (R01359, EC 2.8.3.8). Catalysed by acetate CoA/acetoacetate CoA-transferase alpha subunit: FRIFI_1472; acetate CoA/acetoacetate CoA-transferase beta subunit: FRIFI_1471.
  Acetoacetyl-CoA <=> (S)-3-Hydroxybutanoyl-CoA. (S)-3-Hydroxybutanoyl-CoA + NADP+ <=> Acetoacetyl-CoA + NADPH + H+ (R01976, EC 1.1.1.157). Catalysed by 3-hydroxybutyryl-CoA dehydrogenase: FRIFI_1479.
  L-Glutamate <=> L-Glutamine. L-Glutamine + H2O <=> L-Glutamate + Ammonia (R00256, EC 6.3.5.5). Catalysed by carbamoyl-phosphate synthase large subunit: FRIFI_2737; carbamoyl-phosphate synthase small subunit: FRIFI_2738.
  L-Glutamate <=> D-Glutamate (R00260, EC 5.1.1.3). Catalysed by glutamate racemase: FRIFI_2714.
  2-Oxoglutarate <=> L-Glutamate. 2 L-Glutamate + NADP+ <=> L-Glutamine + 2-Oxoglutarate + NADPH + H+ (R00114, EC 1.4.1.13). Catalysed by glutamate synthase (NADPH) small chain: FRIFI_0763.
  Pyridoxine <=> Pyridoxine phosphate. ATP + Pyridoxine <=> ADP + Pyridoxine phosphate (R01909, EC 2.7.1.35). Catalysed by pyridoxine kinase: FRIFI_1974.
  Glycine <=> L-Threonine. L-Threonine <=> Glycine + Acetaldehyde (R00751, EC 4.1.2.48). Catalysed by threonine aldolase: FRIFI_1588.
  L-Aspartate <=> D-Aspartate (R00491, EC 5.1.1.13). Catalysed by aspartate racemase: FRIFI_2293.
  Acetaldehyde <=> Acetate. Acetaldehyde + NAD+ + H2O <=> Acetate + NADH + H+ (R00710, EC 1.2.1.3). Catalysed by aldehyde dehydrogenase (NAD+): FRIFI_1453.
  (S)-Lactate <=> (R)-Lactate (R01450, EC 5.1.2.1). Catalysed by lactate racemase: FRIFI_2195.
  Pyruvate <=> Acetyl-CoA. Acetyl-CoA + Formate <=> CoA + Pyruvate (R00212, EC 2.3.1.54). Catalysed by formate C-acetyltransferase: FRIFI_2452.
  Pyruvate <=> (S)-Lactate. (S)-Lactate + NAD+ <=> Pyruvate + NADH + H+ (R00703, EC 1.1.1.27). Catalysed by L-lactate dehydrogenase: FRIFI_1600.
  D-Alanine <=> O-D-Alanyl-poly(ribitol phosphate). ATP + D-Alanine + Poly(ribitol phosphate) <=> AMP + Diphosphate + O-D-Alanyl-poly(ribitol phosphate) (R02718, EC 6.1.1.13). Catalysed by D-alanine--poly(phosphoribitol) ligase subunit 1: FRIFI_2047; D-alanine--poly(phosphoribitol) ligase subunit 2: FRIFI_2045.
  Pyruvate <=> Mercaptopyruvate. Mercaptopyruvate + Thioredoxin <=> Hydrogen sulfide + Pyruvate + Thioredoxin disulfide (R03105, EC 2.8.1.2). Catalysed by thiosulfate/3-mercaptopyruvate sulfurtransferase: FRIFI_1665.
  3-Sulfino-L-alanine <=> Sulfur dioxide. 3-Sulfino-L-alanine <=> L-Alanine + Sulfur dioxide (R00863, EC 4.1.1.12). Catalysed by aspartate 4-decarboxylase: FRIFI_1686.
  3-Sulfino-L-alanine <=> Hypotaurine. 3-Sulfino-L-alanine <=> Hypotaurine + CO2 (R02466, EC 4.1.1.15). Catalysed by glutamate decarboxylase: FRIFI_2735.
  Taurine <=> L-Cysteate. L-Cysteate <=> Taurine + CO2 (R01682, EC 4.1.1.15). Catalysed by glutamate decarboxylase: FRIFI_2735.
  Pyruvate <=> (R)-Lactate. (R)-Lactate + 2 NAD+ + 2 Reduced ferredoxin <=> Pyruvate + 2 NADH + 2 Oxidized ferredoxin (R13049, EC 1.1.1.436). Catalysed by lactate dehydrogenase (NAD+,ferredoxin) subunit LctD: FRIFI_2192; lactate dehydrogenase (NAD+,ferredoxin) subunit LctB: FRIFI_2194.
  Pyruvate <=> (S)-Lactate. (S)-Lactate + 2 NAD+ + 2 Reduced ferredoxin <=> Pyruvate + 2 NADH + 2 Oxidized ferredoxin (R13050, EC 1.1.1.436). Catalysed by lactate dehydrogenase (NAD+,ferredoxin) subunit LctD: FRIFI_2192; lactate dehydrogenase (NAD+,ferredoxin) subunit LctB: FRIFI_2194.
  Phosphoenolpyruvate <=> Pyruvate. Nucleoside triphosphate + Pyruvate <=> NDP + Phosphoenolpyruvate (R02320, EC 2.7.1.40). Catalysed by pyruvate kinase: FRIFI_0104.
  Oxaloacetate <=> Pyruvate. Oxaloacetate + 2 Sodium cation <=> Pyruvate + CO2 + 2 Sodium cation (R12212, EC 7.2.4.2). Catalysed by carboxybiotin decarboxylase: FRIFI_1485.
  L-Threonine <=> L-Threonine O-3-phosphate. L-Threonine + ATP <=> L-Threonine O-3-phosphate + ADP (R06531, EC 2.7.1.177). Catalysed by L-threonine kinase: FRIFI_2588.
  2-Oxoglutarate <=> Succinyl-CoA. 2-Oxoglutarate + CoA + NAD+ <=> Succinyl-CoA + CO2 + NADH + H+ (R08549, EC 1.2.1.105). Catalysed by dihydrolipoyl dehydrogenase: FRIFI_2471.
  2-Methylpropanoyl-CoA <=> 2-Methylprop-2-enoyl-CoA. 2-Methylpropanoyl-CoA + Acceptor <=> 2-Methylprop-2-enoyl-CoA + Reduced acceptor (R02661, EC 1.3.8.1). Catalysed by butyryl-CoA dehydrogenase: FRIFI_1477.
  (S)-Methylmalonate semialdehyde <=> Methylmalonate. (S)-Methylmalonate semialdehyde + NAD+ + H2O <=> Methylmalonate + NADH + H+ (R03869, EC 1.2.1.3). Catalysed by aldehyde dehydrogenase (NAD+): FRIFI_1453.
  Glycerone phosphate <=> Methylglyoxal. Glycerone phosphate <=> Methylglyoxal + Orthophosphate (R01016, EC 4.2.3.3). Catalysed by methylglyoxal synthase: FRIFI_0499.
  GTP <=> Guanosine 3'-diphosphate 5'-triphosphate. ATP + GTP <=> AMP + Guanosine 3'-diphosphate 5'-triphosphate (R00429, EC 2.7.6.5). Catalysed by GTP diphosphokinase / guanosine-3',5'-bis(diphosphate) 3'-diphosphatase: FRIFI_2405; GTP pyrophosphokinase: FRIFI_2551.
  Guanosine 3'-diphosphate 5'-triphosphate <=> Guanosine 3',5'-bis(diphosphate). Guanosine 3'-diphosphate 5'-triphosphate + H2O <=> Guanosine 3',5'-bis(diphosphate) + Orthophosphate (R03409, EC 3.6.1.11, 3.6.1.40). Catalysed by exopolyphosphatase / guanosine-5'-triphosphate,3'-diphosphate pyrophosphatase: FRIFI_0040.
  Guanosine 3',5'-bis(diphosphate) <=> GDP. Guanosine 3',5'-bis(diphosphate) + H2O <=> GDP + Diphosphate (R00336, EC 3.1.7.2). Catalysed by GTP diphosphokinase / guanosine-3',5'-bis(diphosphate) 3'-diphosphatase: FRIFI_2405.
  GDP <=> GTP. GTP + Pyruvate <=> GDP + Phosphoenolpyruvate (R00430, EC 2.7.1.40). Catalysed by pyruvate kinase: FRIFI_0104.
  Guanine <=> GMP. GMP + Diphosphate <=> Guanine + 5-Phospho-alpha-D-ribose 1-diphosphate (R01229, EC 2.4.2.22). Catalysed by xanthine phosphoribosyltransferase: FRIFI_0684.
  Xanthine <=> Xanthosine 5'-phosphate. Xanthosine 5'-phosphate + Diphosphate <=> Xanthine + 5-Phospho-alpha-D-ribose 1-diphosphate (R02142, EC 2.4.2.22). Catalysed by xanthine phosphoribosyltransferase: FRIFI_0684.
  Xanthosine 5'-phosphate <=> Xanthosine. Xanthosine 5'-phosphate + H2O <=> Xanthosine + Orthophosphate (R02719, EC 3.1.3.5). Catalysed by 5'-nucleotidase / UDP-sugar diphosphatase: FRIFI_1463.
  Xanthosine <=> Xanthine. Xanthosine + Orthophosphate <=> Xanthine + alpha-D-Ribose 1-phosphate (R02297, EC 2.4.2.1). Catalysed by purine-nucleoside phosphorylase: FRIFI_2148.
  Deoxyguanosine <=> dGMP. ATP + Deoxyguanosine <=> ADP + dGMP (R01967, EC 2.7.1.113). Catalysed by deoxyguanosine kinase: FRIFI_2644.
  Deoxyguanosine <=> dGMP. dGMP + H2O <=> Deoxyguanosine + Orthophosphate (R01968, EC 3.1.3.5). Catalysed by 5'-nucleotidase / UDP-sugar diphosphatase: FRIFI_1463.
  Deoxyguanosine <=> Guanine. Deoxyguanosine + Orthophosphate <=> Guanine + 2-Deoxy-D-ribose 1-phosphate (R01969, EC 2.4.2.1). Catalysed by purine-nucleoside phosphorylase: FRIFI_2148.
  Tetrahydrofolate <=> Folinic acid. Folinic acid + L-Glutamate <=> Tetrahydrofolate + N-Formyl-L-glutamate (R03189, EC 2.1.2.5). Catalysed by glutamate formiminotransferase / 5-formyltetrahydrofolate cyclo-ligase: FRIFI_0458.
  Folinic acid <=> 5,10-Methenyltetrahydrofolate. ATP + Folinic acid + H+ <=> ADP + Orthophosphate + 5,10-Methenyltetrahydrofolate (R02301, EC 6.3.3.2). Catalysed by glutamate formiminotransferase / 5-formyltetrahydrofolate cyclo-ligase: FRIFI_0458; 5-formyltetrahydrofolate cyclo-ligase: FRIFI_0075.
  Tetrahydrofolate <=> 10-Formyltetrahydrofolate. L-Methionyl-tRNA + 10-Formyltetrahydrofolate <=> Tetrahydrofolate + N-Formylmethionyl-tRNA (R03940, EC 2.1.2.9). Catalysed by methionyl-tRNA formyltransferase: FRIFI_2217.
  Tetrahydrofolate <=> 5,10-Methenyltetrahydrofolate. 5'-Phosphoribosylglycinamide + 5,10-Methenyltetrahydrofolate + H2O <=> 5'-Phosphoribosyl-N-formylglycinamide + Tetrahydrofolate (R04326, EC 2.1.2.2). Catalysed by phosphoribosylglycinamide formyltransferase 1: FRIFI_2624.
  L-Methionine <=> Methanethiol. O-Acetyl-L-homoserine + Methanethiol <=> L-Methionine + Acetate (R00651, EC 2.5.1.49). Catalysed by O-acetylhomoserine (thiol)-lyase: FRIFI_1596.
  Thiosulfate <=> Sulfite. Thiosulfate + Cyanide ion <=> Sulfite + Thiocyanate (R01931, EC 2.8.1.1). Catalysed by thiosulfate/3-mercaptopyruvate sulfurtransferase: FRIFI_1665.
  Adenosine <=> Adenine. Adenosine + Orthophosphate <=> Adenine + alpha-D-Ribose 1-phosphate (R01561, EC 2.4.2.1). Catalysed by purine-nucleoside phosphorylase: FRIFI_2148; purine-nucleoside/S-methyl-5'-thioadenosine phosphorylase / adenosine deaminase: FRIFI_2261.
  AMP <=> Adenine. AMP + Diphosphate <=> Adenine + 5-Phospho-alpha-D-ribose 1-diphosphate (R00190, EC 2.4.2.7). Catalysed by adenine phosphoribosyltransferase: FRIFI_2406.
  dATP <=> dADP. dATP + Pyruvate <=> dADP + Phosphoenolpyruvate (R01138, EC 2.7.1.40). Catalysed by pyruvate kinase: FRIFI_0104.
  dADP <=> dAMP. ATP + dAMP <=> ADP + dADP (R01547, EC 2.7.4.3). Catalysed by adenylate kinase: FRIFI_2874.
  dAMP <=> Deoxyadenosine. dAMP + H2O <=> Deoxyadenosine + Orthophosphate (R02088, EC 3.1.3.5). Catalysed by 5'-nucleotidase / UDP-sugar diphosphatase: FRIFI_1463.
  Deoxyadenosine <=> Deoxyinosine. Deoxyadenosine + H2O <=> Deoxyinosine + Ammonia (R02556, EC 3.5.4.4). Catalysed by adenosine deaminase: FRIFI_1297.
  Deoxyadenosine <=> Adenine. Deoxyadenosine + Orthophosphate <=> Adenine + 2-Deoxy-D-ribose 1-phosphate (R02557, EC 2.4.2.1). Catalysed by purine-nucleoside phosphorylase: FRIFI_2148.
  dAMP <=> Deoxyadenosine. ATP + Deoxyadenosine <=> ADP + dAMP (R02089, EC 2.7.1.76). Catalysed by deoxyadenosine/deoxycytidine kinase: FRIFI_2645.
  Sulfite <=> Hydrogen sulfide. Sulfite + 3 NADH + 3 H+ <=> Hydrogen sulfide + 3 NAD+ + 3 H2O (R10146). Catalysed by anaerobic sulfite reductase subunit C: FRIFI_1107; anaerobic sulfite reductase subunit A: FRIFI_1105; anaerobic sulfite reductase subunit B: FRIFI_1106.
  Hydrogen sulfide <=> Sulfur. Hydrogen sulfide + NAD+ <=> Sulfur + NADH + H+ (R10419, EC 1.8.1.18). Catalysed by CoA-dependent NAD(P)H sulfur oxidoreductase: FRIFI_0509.
  Hydrogen sulfide <=> Sulfur. Hydrogen sulfide + NADP+ <=> Sulfur + NADPH + H+ (R10438, EC 1.8.1.18). Catalysed by CoA-dependent NAD(P)H sulfur oxidoreductase: FRIFI_0509.
  1-(5'-Phosphoribosyl)-5-amino-4-imidazolecarboxamide <=> 5-Amino-4-imidazolecarboxyamide. 1-(5'-Phosphoribosyl)-5-amino-4-imidazolecarboxamide + Diphosphate <=> 5-Amino-4-imidazolecarboxyamide + 5-Phospho-alpha-D-ribose 1-diphosphate (R04378, EC 2.4.2.7). Catalysed by adenine phosphoribosyltransferase: FRIFI_2406.
  Hypoxanthine <=> Deoxyinosine. Deoxyinosine + Orthophosphate <=> Hypoxanthine + 2-Deoxy-D-ribose 1-phosphate (R02748, EC 2.4.2.1). Catalysed by purine-nucleoside phosphorylase: FRIFI_2148.
  Dimethylallyl diphosphate <=> tRNA containing 6-isopentenyladenosine. Dimethylallyl diphosphate + tRNA adenine <=> Diphosphate + tRNA containing 6-isopentenyladenosine (R01122, EC 2.5.1.75). Catalysed by tRNA dimethylallyltransferase: FRIFI_1610.
  2-Oxobutanoate <=> Propanoyl-CoA. 2-Oxobutanoate + CoA <=> Propanoyl-CoA + Formate (R06987, EC 2.3.1.54). Catalysed by formate C-acetyltransferase: FRIFI_2452.
  D-Fructose 1-phosphate <=> Glycerone phosphate. D-Fructose 1-phosphate <=> Glycerone phosphate + D-Glyceraldehyde (R02568, EC 4.1.2.13). Catalysed by fructose-bisphosphate aldolase, class II: FRIFI_2546.
  D-Fructose 1-phosphate <=> D-Fructose 1,6-bisphosphate. ATP + D-Fructose 1-phosphate <=> ADP + D-Fructose 1,6-bisphosphate (R13203, EC 2.7.1.56). Catalysed by 1-phosphofructokinase: FRIFI_1073.
  D-Fructose <=> D-Fructose 1-phosphate. Protein N(pi)-phospho-L-histidine + D-Fructose <=> Protein histidine + D-Fructose 1-phosphate (R03232, EC 2.7.1.202). Catalysed by fructose PTS system EIIBC or EIIC component: FRIFI_1074.
  beta-D-Glucose <=> beta-D-Glucose 6-phosphate. ATP + beta-D-Glucose <=> ADP + beta-D-Glucose 6-phosphate (R01600, EC 2.7.1.2). Catalysed by glucokinase: FRIFI_0553.
  alpha-D-Glucose 6-phosphate <=> alpha-D-Glucose. Protein N(pi)-phospho-L-histidine + D-Glucose <=> Protein histidine + alpha-D-Glucose 6-phosphate (R02738, EC 2.7.1.199). Catalysed by glucose PTS system EIICB or EIICBA component: FRIFI_0610; glucose PTS system EIICBA or EIICB component: FRIFI_2295.
  CTP <=> CMP. CTP + H2O <=> CMP + Diphosphate (R00515, EC 3.6.1.-). Catalysed by nucleoside triphosphate pyrophosphatase: FRIFI_0489.
  CMP <=> Cytidine. CMP + H2O <=> Cytidine + Orthophosphate (R00511, EC 3.1.3.5). Catalysed by 5'-nucleotidase / UDP-sugar diphosphatase: FRIFI_1463.
  Cytidine <=> Uridine. Cytidine + H2O <=> Uridine + Ammonia (R01878, EC 3.5.4.5). Catalysed by cytidine deaminase: FRIFI_0631.
  Uracil <=> Pseudouridine 5'-phosphate. Uracil + D-Ribose 5-phosphate <=> Pseudouridine 5'-phosphate + H2O (R01055, EC 4.2.1.70). Catalysed by pseudouridylate synthase: FRIFI_2724.
  Cytidine <=> Cytosine. Cytidine + Orthophosphate <=> Cytosine + alpha-D-Ribose 1-phosphate (R02296, EC 2.4.2.2). Catalysed by pyrimidine-nucleoside phosphorylase: FRIFI_2147.
  CMP <=> Cytidine. ATP + Cytidine <=> ADP + CMP (R00513, EC 2.7.1.48). Catalysed by uridine kinase: FRIFI_2143, FRIFI_2528.
  CMP <=> Cytidine. UTP + Cytidine <=> UDP + CMP (R00516). Catalysed by uridine kinase: FRIFI_2143, FRIFI_2528.
  CMP <=> Cytidine. GTP + Cytidine <=> GDP + CMP (R00517, EC 2.7.1.48). Catalysed by uridine kinase: FRIFI_2143, FRIFI_2528.
  CMP <=> Cytidine. dATP + Cytidine <=> dADP + CMP (R01548). Catalysed by uridine kinase: FRIFI_2143, FRIFI_2528.
  CMP <=> Cytidine. dGTP + Cytidine <=> dGDP + CMP (R02091). Catalysed by uridine kinase: FRIFI_2143, FRIFI_2528.
  CMP <=> Cytidine. dCTP + Cytidine <=> dCDP + CMP (R02371). Catalysed by uridine kinase: FRIFI_2143, FRIFI_2528.
  CMP <=> Cytidine. dUTP + Cytidine <=> dUDP + CMP (R02372). Catalysed by uridine kinase: FRIFI_2143, FRIFI_2528.
  CDP <=> CMP. ATP + CMP <=> ADP + CDP (R00512, EC 2.7.4.25). Catalysed by CMP/dCMP kinase: FRIFI_1351.
  dUDP <=> dUMP. ATP + dUMP <=> ADP + dUDP (R02098, EC 2.7.4.9). Catalysed by dTMP kinase: FRIFI_0002.
  dUMP <=> dCMP. dCMP + H2O <=> dUMP + Ammonia (R01663, EC 3.5.4.12). Catalysed by dCMP deaminase: FRIFI_1751.
  L-Lysine <=> (3S)-3,6-Diaminohexanoate (R00461, EC 5.4.3.2). Catalysed by lysine 2,3-aminomutase: FRIFI_1469.
  (3S)-3,6-Diaminohexanoate <=> (3S,5S)-3,5-Diaminohexanoate (R03275, EC 5.4.3.3). Catalysed by beta-lysine 5,6-aminomutase alpha subunit: FRIFI_1466; beta-lysine 5,6-aminomutase beta subunit: FRIFI_1465.
  (3S,5S)-3,5-Diaminohexanoate <=> (S)-5-Amino-3-oxohexanoic acid. (3S,5S)-3,5-Diaminohexanoate + H2O + NAD+ <=> (S)-5-Amino-3-oxohexanoic acid + Ammonia + NADH + H+ (R03349, EC 1.4.1.11). Catalysed by L-erythro-3,5-diaminohexanoate dehydrogenase: FRIFI_1470.
  (S)-5-Amino-3-oxohexanoic acid <=> L-3-Aminobutyryl-CoA. (S)-5-Amino-3-oxohexanoic acid + Acetyl-CoA <=> L-3-Aminobutyryl-CoA + Acetoacetate (R10564, EC 2.3.1.247). Catalysed by 3-keto-5-aminohexanoate cleavage enzyme: FRIFI_1473.
  5-Aminopentanoate <=> D-Proline (R02825, EC 1.4.1.12). Catalysed by 2,4-diaminopentanoate dehydrogenase: FRIFI_0794.
  Glutaconyl-1-CoA <=> Crotonoyl-CoA. Glutaconyl-1-CoA <=> Crotonoyl-CoA + CO2 (R03028, EC 1.3.8.6, 7.2.4.5). Catalysed by carboxybiotin decarboxylase: FRIFI_1485.
  D-Lysine <=> (2R,5S)-2,5-Diaminohexanoate (R02852, EC 5.4.3.3). Catalysed by beta-lysine 5,6-aminomutase alpha subunit: FRIFI_1466; beta-lysine 5,6-aminomutase beta subunit: FRIFI_1465.
  (2R,5S)-2,5-Diaminohexanoate <=> 2-Amino-5-oxohexanoate. (2R,5S)-2,5-Diaminohexanoate + H2O + NAD+ <=> 2-Amino-5-oxohexanoate + Ammonia + NADH + H+ (R04687, EC 1.4.1.12). Catalysed by 2,4-diaminopentanoate dehydrogenase: FRIFI_0794.
  (2R,5S)-2,5-Diaminohexanoate <=> 2-Amino-5-oxohexanoate. (2R,5S)-2,5-Diaminohexanoate + H2O + NADP+ <=> 2-Amino-5-oxohexanoate + Ammonia + NADPH + H+ (R04688, EC 1.4.1.12). Catalysed by 2,4-diaminopentanoate dehydrogenase: FRIFI_0794.
  D-Serine <=> Pyruvate. D-Serine <=> Pyruvate + Ammonia (R00221, EC 4.3.1.18). Catalysed by D-serine dehydratase: FRIFI_0259.
  L-Serine <=> Dehydroalanine. L-Serine <=> Dehydroalanine + H2O (R00590, EC 4.3.1.17). Catalysed by L-serine dehydratase: FRIFI_0520.
  Chitobiose <=> N-Acetyl-D-glucosamine. Chitobiose + H2O <=> 2 N-Acetyl-D-glucosamine (R00022, EC 3.2.1.52). Catalysed by beta-N-acetylhexosaminidase: FRIFI_0269, FRIFI_1773.
  Heme <=> Biliverdin. Heme + 6 Reduced ferredoxin + 3 Oxygen + 6 H+ <=> Biliverdin + Fe2+ + CO + 6 Oxidized ferredoxin + 3 H2O (R11579, EC 1.14.15.20). Catalysed by heme oxygenase (biliverdin-producing, ferredoxin): FRIFI_2629.
  Hydroxyproline <=> L-1-Pyrroline-3-hydroxy-5-carboxylate. Hydroxyproline + NAD+ <=> L-1-Pyrroline-3-hydroxy-5-carboxylate + NADH + H+ (R03291, EC 1.5.1.2). Catalysed by pyrroline-5-carboxylate reductase: FRIFI_1312.
  Hydroxyproline <=> L-1-Pyrroline-3-hydroxy-5-carboxylate. Hydroxyproline + NADP+ <=> L-1-Pyrroline-3-hydroxy-5-carboxylate + NADPH + H+ (R03293, EC 1.5.1.2). Catalysed by pyrroline-5-carboxylate reductase: FRIFI_1312.
  alpha-D-Ribose 1-phosphate <=> D-Ribose 5-phosphate (R01057, EC 5.4.2.2, 5.4.2.7). Catalysed by phosphoglucomutase: FRIFI_1806; phosphopentomutase: FRIFI_2149.
  UMP <=> UTP. UTP + H2O <=> UMP + Diphosphate (R00662, EC 3.6.1.-). Catalysed by nucleoside triphosphate pyrophosphatase: FRIFI_0489.
  UMP <=> Uridine. UMP + H2O <=> Uridine + Orthophosphate (R00963, EC 3.1.3.5). Catalysed by 5'-nucleotidase / UDP-sugar diphosphatase: FRIFI_1463.
  UMP <=> Uracil. UMP + Diphosphate <=> Uracil + 5-Phospho-alpha-D-ribose 1-diphosphate (R00966, EC 2.4.2.9). Catalysed by uracil phosphoribosyltransferase: FRIFI_0054; pyrimidine operon attenuation protein / uracil phosphoribosyltransferase: FRIFI_2228.
  UMP <=> Uridine. UTP + Uridine <=> UDP + UMP (R00967). Catalysed by uridine kinase: FRIFI_2143, FRIFI_2528.
  UMP <=> Uridine. GTP + Uridine <=> GDP + UMP (R00968, EC 2.7.1.48). Catalysed by uridine kinase: FRIFI_2143, FRIFI_2528.
  UMP <=> Uridine. ITP + Uridine <=> IDP + UMP (R00970). Catalysed by uridine kinase: FRIFI_2143, FRIFI_2528.
  UMP <=> Uridine. dGTP + Uridine <=> dGDP + UMP (R01880). Catalysed by uridine kinase: FRIFI_2143, FRIFI_2528.
  UMP <=> Uridine. dTTP + Uridine <=> dTDP + UMP (R02097). Catalysed by uridine kinase: FRIFI_2143, FRIFI_2528.
  UMP <=> Uridine. dCTP + Uridine <=> dCDP + UMP (R02327). Catalysed by uridine kinase: FRIFI_2143, FRIFI_2528.
  UMP <=> Uridine. dUTP + Uridine <=> dUDP + UMP (R02332). Catalysed by uridine kinase: FRIFI_2143, FRIFI_2528.
  Thiamin diphosphate <=> Thiamin monophosphate. Thiamin diphosphate + H2O <=> Thiamin monophosphate + Orthophosphate (R00615, EC 3.6.1.-). Catalysed by ribosome biogenesis GTPase / thiamine phosphate phosphatase: FRIFI_2210.
  Thiamin diphosphate <=> Thiamin triphosphate. Thiamin diphosphate + ADP <=> Thiamin triphosphate + AMP (R11319, EC 2.7.4.3). Catalysed by adenylate kinase: FRIFI_2874.
  1-Phosphatidyl-D-myo-inositol <=> Inositol 1-phosphate. 1-Phosphatidyl-D-myo-inositol + H2O <=> Inositol 1-phosphate + 1,2-Diacyl-sn-glycerol (R03332, EC 3.1.4.3). Catalysed by phospholipase C: FRIFI_2436; phospholipase C / alpha-toxin: FRIFI_1591.
